AGORA2 Streptococcus anginosus ERR2221320: Vitamin B6 metabolism
Organism: Streptococcus anginosus ERR2221320
3 reactions and 2 genes.

- H2O + O-Phospho-4-hydroxy-L-threonine -> 4-Hydroxy-L-threonine + phosphate in the cytosol. 4-Hydroxy-L-threonine synthase (EC 4.2.3.1), encoded by ERR2221320.contigs.RAST.CDS.221. MetaNetX MNXR239.
- D-Erythrose 4-phosphate + H2O + NAD+ <-> 4-Phospho-D-erythronate + 2 H+ + NADH in the cytosol. Erythrose 4-phosphate dehydrogenase (EC 1.2.1.72), encoded by ERR2221320.contigs.RAST.CDS.1725. MetaNetX MNXR1822.
- Glyceraldehyde 3-phosphate + L-glutamine + D-ribulose 5-phosphate(2-) -> L-glutamate + 3 H2O + H+ + phosphate + Pyridoxal 5-phosphate in the cytosol. Pyridoxine biosynthesis glutamine amidotransferase (EC 2.4.2.-), no gene assigned. MetaNetX MNXR79873.